Path2Models BMID000000142065: Synthesis and degradation of ketone bodies
Organism: Lactobacillus fermentum (strain CECT 5716)
2 reactions and 2 genes.
The model assigns no subsystems; reactions are grouped by the KEGG pathway of their KEGG reaction, so a group may be only a fragment of its pathway. Arrows are two-way because the pipeline did not curate directions.

reaction | equation | compartment | EC | gene rule | PMID
acetyl-CoA:acetoacetyl-CoA C-acetyltransferase (thioester-hydrolysing, carboxymethyl-forming) | H(+) + CoA + (3S)-3-hydroxy-3-methylglutaryl-CoA(5-) <-> acetoacetyl-CoA(4-) + H2O + acetyl-CoA(4-) | intracellular | 2.3.3.10, 4.1.3.5 | LC40_0473 | -
Acetyl-CoA:acetyl-CoA C-acetyltransferase | CoA + acetoacetyl-CoA(4-) <-> 2 acetyl-CoA(4-) | intracellular | 2.3.1.16, 2.3.1.9 | LC40_0643 | -